One subsystem of GintestinalisAssemblageBGS (maureencarey/paradigm), a genome-scale metabolic model of an organism or community that the file does not name: 5 reactions and 2 genes.
The model file names no subsystems; reactions are grouped by the subsystem or pathway that their identifiers have in BiGG, VMH, KEGG or MetaCyc, so a group may be only a fragment of its pathway.

1. Mevalonate kinase  gtp, EC 2.7.1.36
   GTP + R Mevalonate → R 5 Phosphomevalonate + GDP + H+  (cytoplasm)
   Genes: GL50581_3159-t26_1-p1
   MetaNetX MNXR101497

2. Mevalonate kinase  utp, EC 2.7.1.36
   R Mevalonate + UTP → R 5 Phosphomevalonate + H+ + UDP  (cytoplasm)
   Genes: GL50581_3159-t26_1-p1
   MetaNetX MNXR101498

3. Diphosphomevalonate decarboxylase, EC 4.1.1.33
   R 5 Diphosphomevalonate + ATP → ADP + CO2 + Isopentenyl diphosphate + Phosphate  (cytoplasm)
   Genes: GL50581_4428-t26_1-p1
   Rhea 23735, 23732; KEGG R01121; MetaNetX MNXR97776

4. Mevalonate kinase  atp, EC 2.7.1.36
   ATP + R Mevalonate → R 5 Phosphomevalonate + ADP + H+  (cytoplasm)
   Genes: GL50581_3159-t26_1-p1
   Rhea 17068, 17066; KEGG R02245; MetaNetX MNXR101495

5. Mevalonate kinase  ctp, EC 2.7.1.36
   CTP + R Mevalonate → R 5 Phosphomevalonate + CDP + H+  (cytoplasm)
   Genes: GL50581_3159-t26_1-p1
   MetaNetX MNXR101496

Subsystem: Sterol Biosynthesis